One subsystem of Lactobacillus malefermentans DSM 5705 = KCTC 3548 (Tjmoutinho/Lactobacillus), a genome-scale metabolic model of Secundilactobacillus malefermentans DSM 5705 = KCTC 3548: 7 reactions and 4 genes.
The model file names no subsystems; reactions are grouped by the subsystem or pathway that their identifiers have in BiGG, VMH, KEGG or MetaCyc, so a group may be only a fragment of its pathway.

1. L-Tyrosine:2-oxoglutarate aminotransferase, EC 2.6.1.1, 2.6.1.5, 2.6.1.57
   2-Oxoglutarate + L-Tyrosine <=> L-Glutamate + p-hydroxyphenylpyruvate  (cytosol)
   Genes: 1122149_._3_._peg_._1121 or 1122149_._3_._peg_._133 or 1122149_._3_._peg_._154 or 1122149_._3_._peg_._1999

2. S-adenosyl-L-methionine:3-(all-trans-octaprenyl)benzene-1,2-diol 2-O-methyltransferase, EC 2.1.1.222
   S-Adenosyl-L-methionine + 2-Octaprenyl-6-hydroxyphenol => S-Adenosyl-homocysteine + H+ + 2-Octaprenyl-6-methoxyphenol  (cytosol)

3. all-trans-octaprenyl-diphosphate:4-hydroxybenzoate 3-octaprenyltransferase, EC 2.5.1.-, 2.5.1.39
   4-Hydroxybenzoate + Farnesylfarnesylgeraniol => PPi + H+ + 3-Octaprenyl-4-hydroxybenzoate  (cytosol)

4. 3-octaprenyl-4-hydroxybenzoate carboxy-lyase, EC 4.1.1.-
   H+ + 3-Octaprenyl-4-hydroxybenzoate => CO2 + 2-Octaprenylphenol  (cytosol)

5. rxn03397_c, EC 2.1.1.201
   S-Adenosyl-L-methionine + 2-Octaprenyl-6-methoxy-1,4-benzoquinone => S-Adenosyl-homocysteine + H+ + 2-Octaprenyl-3-methyl-6-methoxy-1,4-benzoquinone  (cytosol)

6. 2-Octaprenyl-3-methyl-6-methoxy-1,4-benzoquinone ,NADPH2:oxygen oxidoreductase, EC 1.14.13.-
   NADPH + O2 + H+ + 2-Octaprenyl-3-methyl-6-methoxy-1,4-benzoquinone => H2O + NADP + 2-Octaprenyl-3-methyl-5-hydroxy-6-methoxy-1,4-benzoquinone  (cytosol)

7. 3-demethylubiquinone-9 3-o-methyltransferase, EC 2.1.1.64
   S-Adenosyl-L-methionine + 2-Octaprenyl-3-methyl-5-hydroxy-6-methoxy-1,4-benzoquinone => S-Adenosyl-homocysteine + H+ + Ubiquinone-8  (cytosol)

Genes: 1122149_._3_._peg_._1121, 1122149_._3_._peg_._133, 1122149_._3_._peg_._154, 1122149_._3_._peg_._1999

Subsystem: Ubiquinone and other terpenoid-quinone biosynthesis